Exchange/demand reaction in Staphylococcus aureus ST228 15532
Subsystem of AGORA2 Staphylococcus aureus ST228 15532, a genome-scale metabolic model of Staphylococcus aureus ST228 15532, version 2.01. It holds 179 reactions and 111 genes.

1. Demand for ATP, Cytosolic (DM_atp_c_)
   ATP + H2O => ADP + H+ + phosphate  (cytosol)

2. DNA replication (dreplication)
   => DNA replication  (cytosol)
   Genes: Staphylococcus_aureus_ST228_15532__.RAST.CDS.1776 and Staphylococcus_aureus_ST228_15532__.RAST.CDS.1438 and Staphylococcus_aureus_ST228_15532__.RAST.CDS.1777 and Staphylococcus_aureus_ST228_15532__.RAST.CDS.1371 and (Staphylococcus_aureus_ST228_15532__.RAST.CDS.1941 or Staphylococcus_aureus_ST228_15532__.RAST.CDS.335 or Staphylococcus_aureus_ST228_15532__.RAST.CDS.1863) and Staphylococcus_aureus_ST228_15532__.RAST.CDS.426 and Staphylococcus_aureus_ST228_15532__.RAST.CDS.1082 and Staphylococcus_aureus_ST228_15532__.RAST.CDS.1370 and Staphylococcus_aureus_ST228_15532__.RAST.CDS.1104 and Staphylococcus_aureus_ST228_15532__.RAST.CDS.1343 and Staphylococcus_aureus_ST228_15532__.RAST.CDS.1226 and Staphylococcus_aureus_ST228_15532__.RAST.CDS.1227 and unknown gene and Staphylococcus_aureus_ST228_15532__.RAST.CDS.1120 and Staphylococcus_aureus_ST228_15532__.RAST.CDS.5 and Staphylococcus_aureus_ST228_15532__.RAST.CDS.1575 and Staphylococcus_aureus_ST228_15532__.RAST.CDS.1557 and Staphylococcus_aureus_ST228_15532__.RAST.CDS.2 and Staphylococcus_aureus_ST228_15532__.RAST.CDS.6 and unknown gene and Staphylococcus_aureus_ST228_15532__.RAST.CDS.432 and Staphylococcus_aureus_ST228_15532__.RAST.CDS.1 and Staphylococcus_aureus_ST228_15532__.RAST.CDS.1462

3. Protein biosynthesis (pbiosynthesis)
   => Protein biosynthesis  (cytosol)
   Genes: Staphylococcus_aureus_ST228_15532__.RAST.CDS.2097 and Staphylococcus_aureus_ST228_15532__.RAST.CDS.1504 and Staphylococcus_aureus_ST228_15532__.RAST.CDS.993 and Staphylococcus_aureus_ST228_15532__.RAST.CDS.1461 and Staphylococcus_aureus_ST228_15532__.RAST.CDS.2077 and Staphylococcus_aureus_ST228_15532__.RAST.CDS.1556 and Staphylococcus_aureus_ST228_15532__.RAST.CDS.490 and Staphylococcus_aureus_ST228_15532__.RAST.CDS.560 and Staphylococcus_aureus_ST228_15532__.RAST.CDS.2076 and Staphylococcus_aureus_ST228_15532__.RAST.CDS.2083 and Staphylococcus_aureus_ST228_15532__.RAST.CDS.1061 and Staphylococcus_aureus_ST228_15532__.RAST.CDS.2100 and Staphylococcus_aureus_ST228_15532__.RAST.CDS.2084 and Staphylococcus_aureus_ST228_15532__.RAST.CDS.2093 and Staphylococcus_aureus_ST228_15532__.RAST.CDS.2098 and Staphylococcus_aureus_ST228_15532__.RAST.CDS.1004 and Staphylococcus_aureus_ST228_15532__.RAST.CDS.1521 and Staphylococcus_aureus_ST228_15532__.RAST.CDS.2573 and Staphylococcus_aureus_ST228_15532__.RAST.CDS.1505 and Staphylococcus_aureus_ST228_15532__.RAST.CDS.495 and Staphylococcus_aureus_ST228_15532__.RAST.CDS.2082 and Staphylococcus_aureus_ST228_15532__.RAST.CDS.1771 and Staphylococcus_aureus_ST228_15532__.RAST.CDS.9 and Staphylococcus_aureus_ST228_15532__.RAST.CDS.1086 and Staphylococcus_aureus_ST228_15532__.RAST.CDS.488 and Staphylococcus_aureus_ST228_15532__.RAST.CDS.2092 and unknown gene and Staphylococcus_aureus_ST228_15532__.RAST.CDS.1602 and Staphylococcus_aureus_ST228_15532__.RAST.CDS.1143 and Staphylococcus_aureus_ST228_15532__.RAST.CDS.2085 and unknown gene and Staphylococcus_aureus_ST228_15532__.RAST.CDS.2090 and Staphylococcus_aureus_ST228_15532__.RAST.CDS.1094 and Staphylococcus_aureus_ST228_15532__.RAST.CDS.2089 and Staphylococcus_aureus_ST228_15532__.RAST.CDS.2073 and Staphylococcus_aureus_ST228_15532__.RAST.CDS.1126 and Staphylococcus_aureus_ST228_15532__.RAST.CDS.1111 and Staphylococcus_aureus_ST228_15532__.RAST.CDS.2101 and Staphylococcus_aureus_ST228_15532__.RAST.CDS.1003 and Staphylococcus_aureus_ST228_15532__.RAST.CDS.1773 and (Staphylococcus_aureus_ST228_15532__.RAST.CDS.1209 or Staphylococcus_aureus_ST228_15532__.RAST.CDS.2087) and (Staphylococcus_aureus_ST228_15532__.RAST.CDS.484 or Staphylococcus_aureus_ST228_15532__.RAST.CDS.1208 or Staphylococcus_aureus_ST228_15532__.RAST.CDS.1427) and Staphylococcus_aureus_ST228_15532__.RAST.CDS.1553 and Staphylococcus_aureus_ST228_15532__.RAST.CDS.477 and Staphylococcus_aureus_ST228_15532__.RAST.CDS.2096 and Staphylococcus_aureus_ST228_15532__.RAST.CDS.1592 and Staphylococcus_aureus_ST228_15532__.RAST.CDS.1772 and Staphylococcus_aureus_ST228_15532__.RAST.CDS.1631 and Staphylococcus_aureus_ST228_15532__.RAST.CDS.1493 and Staphylococcus_aureus_ST228_15532__.RAST.CDS.1108 and Staphylococcus_aureus_ST228_15532__.RAST.CDS.1537 and Staphylococcus_aureus_ST228_15532__.RAST.CDS.2091 and Staphylococcus_aureus_ST228_15532__.RAST.CDS.2095 and Staphylococcus_aureus_ST228_15532__.RAST.CDS.2068 and Staphylococcus_aureus_ST228_15532__.RAST.CDS.496 and Staphylococcus_aureus_ST228_15532__.RAST.CDS.458 and Staphylococcus_aureus_ST228_15532__.RAST.CDS.334 and Staphylococcus_aureus_ST228_15532__.RAST.CDS.2094 and Staphylococcus_aureus_ST228_15532__.RAST.CDS.336 and Staphylococcus_aureus_ST228_15532__.RAST.CDS.479 and Staphylococcus_aureus_ST228_15532__.RAST.CDS.2067 and Staphylococcus_aureus_ST228_15532__.RAST.CDS.2086 and Staphylococcus_aureus_ST228_15532__.RAST.CDS.2081 and Staphylococcus_aureus_ST228_15532__.RAST.CDS.2099 and Staphylococcus_aureus_ST228_15532__.RAST.CDS.863 and Staphylococcus_aureus_ST228_15532__.RAST.CDS.1451 and Staphylococcus_aureus_ST228_15532__.RAST.CDS.438 and Staphylococcus_aureus_ST228_15532__.RAST.CDS.466 and Staphylococcus_aureus_ST228_15532__.RAST.CDS.2088 and Staphylococcus_aureus_ST228_15532__.RAST.CDS.489 and Staphylococcus_aureus_ST228_15532__.RAST.CDS.2075 and Staphylococcus_aureus_ST228_15532__.RAST.CDS.1325 and Staphylococcus_aureus_ST228_15532__.RAST.CDS.15 and Staphylococcus_aureus_ST228_15532__.RAST.CDS.1552 and Staphylococcus_aureus_ST228_15532__.RAST.CDS.1519 and Staphylococcus_aureus_ST228_15532__.RAST.CDS.1964 and unknown gene

4. RNA transcription (rtranscription)
   => RNA transcription  (cytosol)
   Genes: Staphylococcus_aureus_ST228_15532__.RAST.CDS.1136 and unknown gene and Staphylococcus_aureus_ST228_15532__.RAST.CDS.492 and Staphylococcus_aureus_ST228_15532__.RAST.CDS.1437 and Staphylococcus_aureus_ST228_15532__.RAST.CDS.2572 and Staphylococcus_aureus_ST228_15532__.RAST.CDS.2074 and Staphylococcus_aureus_ST228_15532__.RAST.CDS.1328 and Staphylococcus_aureus_ST228_15532__.RAST.CDS.18 and Staphylococcus_aureus_ST228_15532__.RAST.CDS.1103 and Staphylococcus_aureus_ST228_15532__.RAST.CDS.19 and Staphylococcus_aureus_ST228_15532__.RAST.CDS.1110 and unknown gene and Staphylococcus_aureus_ST228_15532__.RAST.CDS.493

Boundary reactions, cytosol, leaves the system: 4-Hydroxy-benzyl alcohol; 5-deoxyribose; 5-Methylthio-D-ribose; S-Adenosyl-4-methylthio-2-oxobutanoate; Hydroquinone; Sodium; Biotin; 5-Deoxyadenosine; KDO(2)-lipid IV(A) with laurate; teichuronic acid (GlcA + GalNac, 45 repeating unit).

Boundary reactions, cytosol, both ways: 4,5-dihydroxy-2,3-pentanedione; Produced biomass; Peptidoglycan polymer (n-1 subunits); Sulfur.

Boundary reactions, extracellular space, both ways: 2-Oxobutanoate; 4-Amino-5-hydroxymethyl-2-methylpyrimidine; 5-Aminosalicylic Acid (Mesalamine); Acetate; N-Acetyl-5-Aminosalicylic Acid; Acetaldehyde; N-acetyl-D-glucosamine; N-Acetylisoniazid; N-acetylneuraminate; (R)-Acetoin; Adenine; Adenosine; Adenosylcobalamin; 2-Oxoglutarate; D-alanine; L-alanine; L-alanyl-L-aspartate; L-alanyl-L-glutamine; L-alanyl-L-glutamate; L-alanylglycine; L-alanyl-L-histidine; L-alanyl-L-leucine; L-alanyl-L-threonine; L-arabinose; Arbutin; L-arginine; Arsenobetaine; arsenite; arsenate; L-aspartate; Biotin; benzoate; Benzamide; calcium(2+); Cob(I)alamin; Cadmium; L-cysteinylglycine; Choline; Choline sulfate; Citrate; Chloride; Carbon dioxide; Co2+; L-Carnitine; crotonobetaine; Cu2+; L-cysteine; Cytidine; 2-deoxyadenosine; Deoxycytidine; Gemcitabine; 2,2-Difluorodeoxyuridine; Deoxyguanosine; Diacetyl; Deoxyinosine; 2-deoxy-D-ribose; Deoxyuridine; Ethanol; formaldehyde; Fe2+; Fe3+; Ferrichrome; Formate; D-Fructose; L-Fucose 1-phosphate; D-Glucose 6-phosphate; D-Galactose; galactitol; D-Glucosamine; gamma-butyrobetaine; D-glucose; D-gluconate; L-glutamine; L-glutamate; Glycine; Glycyl-L-asparagine; Glycyl-L-aspartate; glycine betaine; Glycerol; Glycerol 3-phosphate; Gly-Cys; Glycyl-L-glutamine; Glycyl-L-glutamate; Glycylleucine; Glycyl-L-methionine; Glycylphenylalanine; Glycylproline; Glycyl-L-tyrosine; proton; Water; Hydrogen sulfide; Hg2+; L-histidine; L-isoleucine; Inosine; Isoniazid; potassium; D-lactate; L-lactate; Lactose; L-leucine; L-lysine; L-malate; Maltose; Maltohexaose; maltotriose; D-Mannose; D-Mannose 6-phosphate; methanol; D-Methionine; L-methionine; L-methionyl-L-alanine; L-methionine-R-sulfoxide; L-Methionine Sulfoxide; magnesium; Mn2+; D-Mannitol; Menaquinone 7; Menaquinone 8; Sodium; Nicotinate; Nicotinamide; Ammonium; nickel; Nitrite; Nitrate; O2; octadecanoate (n-C18:0); Ornithine; Lead; Protoheme; hydrogenphosphate; Pimelate; (R)-Pantothenate; Diphosphate; L-proline; Putrescine; R406; R788 (Fostamatinib); D-ribose; Riboflavin; Salicin; D-glucitol; D-serine; L-serine; Siroheme; sulfate; Spermidine; Succinate; Sucrose.

Boundary reactions, extracellular space, both ways: Thiamin; Thymidine; trimethylamine; Trimethylamine N-oxide; Trehalose; uracil; Urea; Uridine; L-valine; Xanthine; Zinc.